KBase model GCF_000258405.1: Phenylalanine, tyrosine and tryptophan biosynthesis
Organism: Ignavibacterium album JCM 16511
18 reactions and 17 genes.
The model file names no subsystems; reactions are grouped by the subsystem or pathway that their identifiers have in BiGG, VMH, KEGG or MetaCyc, so a group may be only a fragment of its pathway.

- ATP + Shikimate ⇌ ADP + H+ + 3-phosphoshikimate in the cytosol. ATP:shikimate 3-phosphotransferase (EC 2.7.1.71), encoded by IALB_RS04080.
- Phosphoenolpyruvate + 3-phosphoshikimate ⇌ Phosphate + 5-O--1-Carboxyvinyl-3-phosphoshikimate in the cytosol. Phosphoenolpyruvate:3-phosphoshikimate 5-O-(1-carboxyvinyl)-transferase (EC 2.5.1.19), encoded by IALB_RS08985.
- 5-O--1-Carboxyvinyl-3-phosphoshikimate → Phosphate + Chorismate in the cytosol. 5-O-(1-Carboxyvinyl)-3-phosphoshikimate phosphate-lyase (chorismate-forming) (EC 4.2.3.5), encoded by IALB_RS08740.
- L-Glutamine + Chorismate → Pyruvate + L-Glutamate + H+ + Anthranilate in the cytosol. Chorismate pyruvate-lyase (amino-accepting) (EC 4.1.3.27), encoded by IALB_RS11860 and IALB_RS11865.
- Anthranilate + PRPP → PPi + H+ + N-5-phosphoribosyl-anthranilate in the cytosol. N-(5-Phospho-D-ribosyl)anthranilate:pyrophosphate phosphoribosyl-transferase (EC 2.4.2.18), encoded by IALB_RS11870.
- N-5-phosphoribosyl-anthranilate ⇌ 1-(2-carboxyphenylamino)-1-deoxyribulose 5-phosphate in the cytosol. N-(5-Phospho-beta-D-ribosyl)anthranilate ketol-isomerase (EC 5.3.1.24), encoded by IALB_RS11880.
- H+ + 1-(2-carboxyphenylamino)-1-deoxyribulose 5-phosphate → H2O + CO2 + Indoleglycerol phosphate in the cytosol. 1-(2-Carboxyphenylamino)-1-deoxy-D-ribulose-5-phosphate carboxy-lyase(cyclizing) (EC 4.1.1.48), encoded by IALB_RS11875.
- Indoleglycerol phosphate ⇌ Glyceraldehyde3-phosphate + indol in the cytosol. (1S,2R)-1-C-(indol-3-yl)glycerol 3-phosphate D-glyceraldehyde-3-phosphate-lyase (EC 4.1.2.8, 4.2.1.20), encoded by IALB_RS11890 and IALB_RS11895.
- L-Serine + indol → H2O + L-Tryptophan in the cytosol. L-serine hydro-lyase (adding indole; L-tryptophan-forming) (EC 4.2.1.122, 4.2.1.20), encoded by IALB_RS11890 and IALB_RS11895.
- NH3 + Chorismate → H2O + Pyruvate + H+ + Anthranilate in the cytosol. chorismate pyruvate-lyase (amino-accepting; anthranilate-forming) (EC 4.1.3.27), encoded by IALB_RS11860 and IALB_RS11865.
- Chorismate → Prephenate in the cytosol. Chorismate pyruvatemutase (EC 5.4.99.5), no gene assigned.
- NAD + Prephenate → NADH + CO2 + p-hydroxyphenylpyruvate in the cytosol. Prephenate:NAD+ oxidoreductase(decarboxylating) (EC 1.3.1.12), encoded by IALB_RS07970.
- NADP + Prephenate → NADPH + CO2 + p-hydroxyphenylpyruvate in the cytosol. Prephenate:NADP+ oxidoreductase(decarboxylating) (EC 1.3.1.13), encoded by IALB_RS07970.
- H+ + Prephenate → H2O + CO2 + Phenylpyruvate in the cytosol. prephenate hydro-lyase (decarboxylating; phenylpyruvate-forming) (EC 4.2.1.51, 4.2.1.91), no gene assigned.
- NADP + Shikimate ⇌ NADPH + H+ + 3-Dehydroshikimate in the cytosol. Shikimate:NADP+ 3-oxidoreductase (EC 1.1.1.25, 1.1.1.282), encoded by IALB_RS05340.
- H2O + Phosphoenolpyruvate + D-Erythrose4-phosphate → Phosphate + DAHP in the cytosol. Phosphoenolpyruvate:D-erythrose-4-phosphate C-(1-carboxyvinyl)transferase (phosphate hydrolysing, 2-carboxy-2-oxoethyl-forming) (EC 2.5.1.54, 4.1.2.15), encoded by IALB_RS11885 and IALB_RS07975 and IALB_RS06350.
- DAHP → Phosphate + 5-Dehydroquinate in the cytosol. 2-Dehydro-3-deoxy-D-arabino-heptonate 7-phosphate phosphate-lyase (cyclyzing) (EC 4.2.3.4), encoded by IALB_RS04085.
- 5-Dehydroquinate → H2O + 3-Dehydroshikimate in the cytosol. 3-Dehydroquinate hydro-lyase (EC 4.2.1.10), encoded by IALB_RS07850.

Genes: IALB_RS11890, IALB_RS11895, IALB_RS04080, IALB_RS07970, IALB_RS04085, IALB_RS11860, IALB_RS11865, IALB_RS05340, IALB_RS08740, IALB_RS11880, IALB_RS11870, IALB_RS08985, IALB_RS07850, IALB_RS11885, IALB_RS07975, IALB_RS06350, IALB_RS11875